Monoterpenoid biosynthesis in Chlamydia trachomatis serovar G (strain G/9301)
Subsystem of Path2Models BMID000000142752, a genome-scale metabolic model of Chlamydia trachomatis serovar G (strain G/9301). It holds 2 reactions.
The model assigns no subsystems; reactions are grouped by the KEGG pathway of their KEGG reaction, so a group may be only a fragment of its pathway. Arrows are two-way because the pipeline did not curate directions.

reaction | equation | compartment | EC | gene rule | PMID
MNXR57240_i: geranyl-diphosphate diphosphate-lyase [(3S)-linalool-forming] | Geranyl diphosphate + H2O <=> diphosphate(3-) + (S)-linalool | intracellular | 4.2.3.-, 4.2.3.25 | - | -
MNXR57241_i: geranyl-diphosphate diphosphate-lyase [(3R)-linalool-forming] | Geranyl diphosphate + H2O <=> diphosphate(3-) + (R)-linalool | intracellular | 4.2.3.26 | - | -